Xylan Metabolism in an organism or community that the file does not name
Subsystem of SRR9222289.asm1 (Gibbons-Lab/2021_microbiome_course_data), a genome-scale metabolic model of an organism or community that the file does not name. It holds 4 reactions and 2 genes.
The model file names no subsystems; reactions are grouped by the subsystem or pathway that their identifiers have in BiGG, VMH, KEGG or MetaCyc, so a group may be only a fragment of its pathway.

- H2O + Xylan (4 backbone units, 1 glcur side chain) <-> D-Glucuronate + Xylotetraose in the cytosol. Alpha-glucuronidase, de-branching xylan, no gene assigned.
- 3 H2O + Xylotetraose <-> 4 D-Xylose in the cytosol. Exo-xylosidase, encoded by k141_104_83 or k141_43_8.
- 2 H2O + Xylotriose <-> 3 D-Xylose in the cytosol. Exo-xylosidase, encoded by k141_104_83 or k141_43_8.
- H2O + Xylobiose <-> 2 D-Xylose in the cytosol. Exo-xylosidase, encoded by k141_104_83 or k141_43_8.

Genes: k141_104_83, k141_43_8